KBase model GCF_000023065.1: Reactions with no subsystem (part 1 of 2)
Organism: Tolumonas auensis DSM 9187
208 reactions and 187 genes.

1. FACOAL160(ISO), EC 6.2.1.3
   ATP + CoA + fa6 => PPi + AMP + fa6coa  (cytosol)
   Genes: TOLA_RS09925 and TOLA_RS16255

2. isohexadecanoyl-1-acylglycerol-3-phosphate O-acyltransferase, EC 2.3.1.51
   fa6coa + 1-isohexadecanoyl-sn-glycerol 3-phosphate => CoA + H+ + 1,2-diisohexadecanoyl-sn-glycerol 3-phosphate  (cytosol)
   Genes: TOLA_RS02410

3. isohexadecanoyl-phosphatidate cytidylyltransferase, EC 2.7.7.41
   CTP + 1,2-diisohexadecanoyl-sn-glycerol 3-phosphate <=> PPi + H+ + CDP-1,2-diisohexadecanoylglycerol  (cytosol)
   Genes: TOLA_RS10710

4. isohexadecanoyl-CDPdiacylglycerol-serine O-phosphatidyltransferase, EC 2.7.8.8
   L-Serine + CDP-1,2-diisohexadecanoylglycerol => CMP + 2 H+ + Diisohexadecanoylphosphatidylserine  (cytosol)
   Genes: TOLA_RS15415

5. isohexadecanoyl-phosphatidylserine decarboxylase, EC 4.1.1.65
   2 H+ + Diisohexadecanoylphosphatidylserine <=> CO2 + Diisohexadecanoylphosphatidylethanolamine  (cytosol)
   Genes: TOLA_RS12675

6. isohexadecanoyl-CDPdiacylglycerol:sn-glycerol-3-phosphate 3-phosphatidyltransferase, EC 2.7.8.5
   Glycerol-3-phosphate + CDP-1,2-diisohexadecanoylglycerol <=> CMP + Diisohexadecanoylphosphatidylglycerophosphate  (cytosol)
   Genes: TOLA_RS07885

7. isohexadecanoyl-Phosphatidylglycerophosphate phosphohydrolase, EC 3.1.3.27
   H2O + Diisohexadecanoylphosphatidylglycerophosphate => Phosphate + H+ + Diisohexadecanoylphosphatidylglycerol  (cytosol)
   Genes: TOLA_RS12825

8. isohexadecanoyl-cardiolipin synthase
   2 Diisohexadecanoylphosphatidylglycerol <=> Glycerol + Isohexadecanoylcardiolipin (B. subtilis)  (cytosol)
   Genes: TOLA_RS03280

9. stearoyl-cardiolipin synthase
   2 Phosphatidylglycerol dioctadecanoyl <=> Glycerol + Stearoylcardiolipin (B. subtilis)  (cytosol)
   Genes: TOLA_RS03280

10. isoheptadecanoyl-cardiolipin synthase
   2 Diisoheptadecanoylphosphatidylglycerol <=> Glycerol + Isoheptadecanoylcardiolipin (B. subtilis)  (cytosol)
   Genes: TOLA_RS03280

11. anteisoheptadecanoyl-cardiolipin synthase
   2 Dianteisoheptadecanoylphosphatidylglycerol <=> Glycerol + Anteisoheptadecanoylcardiolipin (B. subtilis)  (cytosol)
   Genes: TOLA_RS03280

12. myristoyl-cardiolipin synthase
   2 Phosphatidylglycerol ditetradecanoyl <=> Glycerol + Myristoylcardiolipin (B. subtilis)  (cytosol)
   Genes: TOLA_RS03280

13. isopentadecanoyl-cardiolipin synthase
   2 Diisopentadecanoylphosphatidylglycerol <=> Glycerol + Isopentadecanoylcardiolipin (B. subtilis)  (cytosol)
   Genes: TOLA_RS03280

14. palmitoyl-cardiolipin synthase
   2 Phosphatidylglycerol dihexadecanoyl <=> Glycerol + Palmitoylcardiolipin (B. subtilis)  (cytosol)
   Genes: TOLA_RS03280

15. isotetradecanoyl-cardiolipin synthase
   2 Diisotetradecanoylphosphatidylglycerol <=> Glycerol + Isotetradecanoylcardiolipin (B. subtilis)  (cytosol)
   Genes: TOLA_RS03280

16. anteisopentadecanoyl-cardiolipin synthase
   2 Dianteisopentadecanoylphosphatidylglycerol <=> Glycerol + Anteisopentadecanoylcardiolipin (B. subtilis)  (cytosol)
   Genes: TOLA_RS03280

17. GramNegativeBiomass auto biomass
   35.5403 H2O + 40.1102 ATP + 0.00309647 NAD + 0.00309647 NADP + 0.00309647 CoA + 0.00309647 FAD + 0.00309647 Pyridoxal phosphate + 0.00309647 S-Adenosyl-L-methionine + 0.219088 L-Glutamate + 0.00309647 Heme + 0.00309647 Mn2+ + 0.50987 Glycine + 0.00309647 Zn2+ + 0.427934 L-Alanine + 0.135407 GTP + 0.285438 L-Lysine + 0.200831 L-Aspartate + 0.00309647 GSH + 0.00309647 Sulfate + 0.246697 L-Arginine + 0.0841036 CTP + 0.219088 L-Glutamine + 0.179456 L-Serine + 0.00309647 TPP + 0.00309647 Cu2+ + 0.127801 L-Methionine + 0.0908319 UTP + 0.00309647 Ca2+ + 0.0472019 L-Tryptophan + 0.154519 L-Phenylalanine + 0.120677 L-Tyrosine + 0.0761465 L-Cysteine + 0.00309647 Tetrahydrofolate + 0.00309647 Cl- + 0.375389 L-Leucine + 0.0163413 dATP + 0.00309647 Putrescine + 0.0792636 L-Histidine + 0.184355 L-Proline + 0.200831 L-Asparagine + 0.00309647 Co2+ + 0.352233 L-Valine + 0.211073 L-Threonine + 0.00309647 Calomide + 0.00309647 10-Formyltetrahydrofolate + 0.00309647 K+ + 0.00309647 Riboflavin + 0.0157004 dGTP + 0.00309647 Mg + 0.00309647 Spermidine + 0.241799 L-Isoleucine + 0.00309647 5-Methyltetrahydrofolate + 0.0157004 dCTP + 0.0163413 TTP + 0.00309647 Siroheme + 0.0250106 Bactoprenyl diphosphate + 0.00309647 Fe2+ + 0.00309647 fe3 + 0.00309647 ACP + 0.00309647 2-Demethylmenaquinone 8 + 0.0250106 core oligosaccharide lipid A + 0.00309647 Menaquinone 8 + 0.010648 phosphatidylethanolamine dioctadecanoyl + 0.010648 Phosphatidylglycerol dioctadecanoyl + 0.00309647 Ubiquinone-8 + 0.0250106 Peptidoglycan polymer (n subunits) + 0.010648 Diisoheptadecanoylphosphatidylethanolamine + 0.010648 Dianteisoheptadecanoylphosphatidylethanolamine + 0.010648 Diisoheptadecanoylphosphatidylglycerol + 0.010648 Dianteisoheptadecanoylphosphatidylglycerol + 0.010648 Stearoylcardiolipin (B. subtilis) + 0.010648 Isoheptadecanoylcardiolipin (B. subtilis) + 0.010648 Anteisoheptadecanoylcardiolipin (B. subtilis) + Protein biosynthesis + DNA replication + RNA transcription => 40 ADP + 39.9969 Phosphate + 0.484601 PPi + 40 H+ + 0.00309647 Dimethylbenzimidazole + 0.00309647 Cobinamide + Biomass + 0.00309647 apo-ACP + 0.0250106 Peptidoglycan polymer (n-1 subunits)  (cytosol)

18. Peptidoglycan subunit synthesis
   Undecaprenyl-diphospho-N-acetylmuramoyl--N-acetylglucosamine-L-ala-D-glu-meso-2-6-diaminopimeloyl-D-ala-D-ala + Peptidoglycan polymer (n-1 subunits) <=> Bactoprenyl diphosphate + Peptidoglycan polymer (n subunits)  (cytosol)
   Genes: TOLA_RS13330 and TOLA_RS04055

19. isohexadecanoyl-Diacylglycerol kinase, EC 2.7.1.107
   ATP + 1,2-Diisohexadecanoyl-sn-glycerol <=> ADP + 1,2-diisohexadecanoyl-sn-glycerol 3-phosphate  (cytosol)
   Genes: TOLA_RS05150 and TOLA_RS08805

20. isohexadecanoyl-glycerol-3-phosphate O-acyltransferase, EC 2.3.1.15
   Glycerol-3-phosphate + fa6coa => CoA + 1-isohexadecanoyl-sn-glycerol 3-phosphate  (cytosol)
   Genes: TOLA_RS13570 and TOLA_RS11145

21. 14-methyl-pentadecanoyl-ACP:[acyl-carrier-protein] transferase, EC 2.3.1.0
   CoA + 2 H+ + 14-methyl-pentadecanoyl-ACP <=> fa6coa + ACP  (cytosol)
   Genes: TOLA_RS11135

22. [Acyl-carrier-protein] acetyltransferase
   CoA + Myristoyl-ACP <=> Myristoyl-CoA + ACP  (cytosol)
   Genes: TOLA_RS11135

23. myristoyl-glycerol-3-phosphate O-acyltransferase, EC 2.3.1.15
   Glycerol-3-phosphate + Myristoyl-CoA => CoA + 1-tetradecanoyl-sn-glycerol 3-phosphate  (cytosol)
   Genes: TOLA_RS13570 and TOLA_RS11145

24. myristoyl-1-acylglycerol-3-phosphate O-acyltransferase, EC 2.3.1.51
   H+ + Myristoyl-CoA + 1-tetradecanoyl-sn-glycerol 3-phosphate => CoA + 1,2-ditetradecanoyl-sn-glycerol 3-phosphate  (cytosol)
   Genes: TOLA_RS02410

25. stearyl-ACP:[acyl-carrier-protein] transferase, EC 2.3.1.3
   CoA + H+ + Octodecanoyl-ACP <=> strcoa + ACP  (cytosol)
   Genes: TOLA_RS11135

26. stearoyl-1-acylglycerol-3-phosphate O-acyltransferase, EC 2.3.1.51
   H+ + strcoa + 1-octadecanoyl-sn-glycerol 3-phosphate => CoA + 1,2-dioctadecanoyl-sn-glycerol 3-phosphate  (cytosol)
   Genes: TOLA_RS02410

27. 13-methyl-tetra-decanoyl-ACP:[acyl-carrier-protein] transferase, EC 2.3.1.0
   CoA + 2 H+ + 13-methyl-tetra-decanoyl-ACP <=> fa3coa + ACP  (cytosol)
   Genes: TOLA_RS11135

28. isopentadecanoyl-glycerol-3-phosphate O-acyltransferase, EC 2.3.1.15
   Glycerol-3-phosphate + fa3coa => CoA + 1-isopentadecanoyl-sn-glycerol 3-phosphate  (cytosol)
   Genes: TOLA_RS13570 and TOLA_RS11145

29. isopentadecanoyl-1-acylglycerol-3-phosphate O-acyltransferase, EC 2.3.1.51
   fa3coa + 1-isopentadecanoyl-sn-glycerol 3-phosphate => CoA + H+ + 1,2-diisopentadecanoyl-sn-glycerol 3-phosphate  (cytosol)
   Genes: TOLA_RS02410

30. isopentadecanoyl-Diacylglycerol kinase, EC 2.7.1.107
   ATP + 1,2-Diisopentadecanoyl-sn-glycerol <=> ADP + 1,2-diisopentadecanoyl-sn-glycerol 3-phosphate  (cytosol)
   Genes: TOLA_RS05150 and TOLA_RS08805

31. isopentadecanoyl-phosphatidate cytidylyltransferase, EC 2.7.7.41
   CTP + 1,2-diisopentadecanoyl-sn-glycerol 3-phosphate <=> PPi + H+ + CDP-1,2-diisopentadecanoylglycerol  (cytosol)
   Genes: TOLA_RS10710

32. isopentadecanoyl-CDPdiacylglycerol:sn-glycerol-3-phosphate 3-phosphatidyltransferase, EC 2.7.8.5
   Glycerol-3-phosphate + CDP-1,2-diisopentadecanoylglycerol <=> CMP + Diisopentadecanoylphosphatidylglycerophosphate  (cytosol)
   Genes: TOLA_RS07885

33. isopentadecanoyl-Phosphatidylglycerophosphate phosphohydrolase, EC 3.1.3.27
   H2O + Diisopentadecanoylphosphatidylglycerophosphate => Phosphate + H+ + Diisopentadecanoylphosphatidylglycerol  (cytosol)
   Genes: TOLA_RS12825

34. isopentadecanoyl-CDPdiacylglycerol-serine O-phosphatidyltransferase, EC 2.7.8.8
   L-Serine + CDP-1,2-diisopentadecanoylglycerol => CMP + 2 H+ + Diisopentadecanoylphosphatidylserine  (cytosol)
   Genes: TOLA_RS15415

35. isopentadecanoyl-phosphatidylserine decarboxylase, EC 4.1.1.65
   2 H+ + Diisopentadecanoylphosphatidylserine <=> CO2 + Diisopentadecanoylphosphatidylethanolamine  (cytosol)
   Genes: TOLA_RS12675

36. 2-methylbutanoyl-CoA:[acyl-carrier-protein] transferase, EC 2.3.1.0
   2-Methylbutyryl-CoA + ACP <=> CoA + H+ + 2-methylbutyryl-ACP  (cytosol)
   Genes: TOLA_RS11135

37. 4-methyl-3-oxo-hexanoyl-ACP:malonyl-[acyl-carrier-protein] C-acyltransferase (decarboxylating), EC 2.3.1.0
   Malonyl-acyl-carrierprotein- + 2-methylbutyryl-ACP => CO2 + ACP + 4-methyl-3-oxo-hexanoyl-ACP  (cytosol)
   Genes: TOLA_RS11120 and TOLA_RS11140 and TOLA_RS10185

38. 2-methylpropionyl-CoA:[acyl-carrier-protein] transferase, EC 2.3.1.0
   Isobutyryl-CoA + ACP <=> CoA + H+ + isobutyryl-ACP  (cytosol)
   Genes: TOLA_RS11135

39. 2-methylpropionyl-ACP:malonyl-[acyl-carrier-protein] C-acyltransferase (decarboxylating), EC 2.3.1.0
   Malonyl-acyl-carrierprotein- + isobutyryl-ACP => CO2 + ACP + 4-methyl-3-oxo-pentanoyl-ACP  (cytosol)
   Genes: TOLA_RS11120 and TOLA_RS11140 and TOLA_RS10185

40. 14-methyl-hexa-decanoyl-ACP:[acyl-carrier-protein] transferase, EC 2.3.1.0
   CoA + 2 H+ + 14-methyl-hexa-decanoyl-ACP <=> fa12coa + ACP  (cytosol)
   Genes: TOLA_RS11135

41. anteisoheptadecanoyl-1-acylglycerol-3-phosphate O-acyltransferase, EC 2.3.1.51
   fa12coa + 1-anteisoheptadecanoyl-sn-glycerol 3-phosphate => CoA + H+ + 1,2-dianteisoheptadecanoyl-sn-glycerol 3-phosphate  (cytosol)
   Genes: TOLA_RS02410

42. anteisoheptadecanoyl-Diacylglycerol kinase, EC 2.7.1.107
   ATP + 1,2-Dianteisoheptadecanoyl-sn-glycerol <=> ADP + 1,2-dianteisoheptadecanoyl-sn-glycerol 3-phosphate  (cytosol)
   Genes: TOLA_RS05150 and TOLA_RS08805

43. anteisoheptadecanoyl-phosphatidate cytidylyltransferase, EC 2.7.7.41
   CTP + 1,2-dianteisoheptadecanoyl-sn-glycerol 3-phosphate <=> PPi + H+ + CDP-1,2-dianteisoheptadecanoylglycerol  (cytosol)
   Genes: TOLA_RS10710

44. anteisoheptadecanoyl-CDPdiacylglycerol-serine O-phosphatidyltransferase, EC 2.7.8.8
   L-Serine + CDP-1,2-dianteisoheptadecanoylglycerol => CMP + 2 H+ + Dianteisoheptadecanoylphosphatidylserine  (cytosol)
   Genes: TOLA_RS15415

45. anteisoheptadecanoyl-phosphatidylserine decarboxylase, EC 4.1.1.65
   2 H+ + Dianteisoheptadecanoylphosphatidylserine <=> CO2 + Dianteisoheptadecanoylphosphatidylethanolamine  (cytosol)
   Genes: TOLA_RS12675

46. anteisoheptadecanoyl-CDPdiacylglycerol:sn-glycerol-3-phosphate 3-phosphatidyltransferase, EC 2.7.8.5
   Glycerol-3-phosphate + CDP-1,2-dianteisoheptadecanoylglycerol <=> CMP + Dianteisoheptadecanoylphosphatidylglycerophosphate  (cytosol)
   Genes: TOLA_RS07885

47. anteisoheptadecanoyl-Phosphatidylglycerophosphate phosphohydrolase, EC 3.1.3.27
   H2O + Dianteisoheptadecanoylphosphatidylglycerophosphate => Phosphate + H+ + Dianteisoheptadecanoylphosphatidylglycerol  (cytosol)
   Genes: TOLA_RS12825

48. anteisoheptadecanoyl-glycerol-3-phosphate O-acyltransferase, EC 2.3.1.15
   Glycerol-3-phosphate + fa12coa => CoA + 1-anteisoheptadecanoyl-sn-glycerol 3-phosphate  (cytosol)
   Genes: TOLA_RS13570 and TOLA_RS11145

49. 12-methyl-tetra-decanoyl-ACP:[acyl-carrier-protein] transferase, EC 2.3.1.0
   CoA + 2 H+ + 12-methyl-tetra-decanoyl-ACP <=> fa4coa + ACP  (cytosol)
   Genes: TOLA_RS11135

50. anteisopentadecanoyl-glycerol-3-phosphate O-acyltransferase, EC 2.3.1.15
   Glycerol-3-phosphate + fa4coa => CoA + 1-anteisopentadecanoyl-sn-glycerol 3-phosphate  (cytosol)
   Genes: TOLA_RS13570 and TOLA_RS11145

51. anteisopentadecanoyl-1-acylglycerol-3-phosphate O-acyltransferase, EC 2.3.1.51
   fa4coa + 1-anteisopentadecanoyl-sn-glycerol 3-phosphate => CoA + H+ + 1,2-dianteisopentadecanoyl-sn-glycerol 3-phosphate  (cytosol)
   Genes: TOLA_RS02410

52. anteisopentadecanoyl-phosphatidate cytidylyltransferase, EC 2.7.7.41
   CTP + 1,2-dianteisopentadecanoyl-sn-glycerol 3-phosphate <=> PPi + H+ + CDP-1,2-dianteisopentadecanoylglycerol  (cytosol)
   Genes: TOLA_RS10710

53. anteisopentadecanoyl-CDPdiacylglycerol-serine O-phosphatidyltransferase, EC 2.7.8.8
   L-Serine + CDP-1,2-dianteisopentadecanoylglycerol => CMP + 2 H+ + Dianteisopentadecanoylphosphatidylserine  (cytosol)
   Genes: TOLA_RS15415

54. anteisopentadecanoyl-phosphatidylserine decarboxylase, EC 4.1.1.65
   2 H+ + Dianteisopentadecanoylphosphatidylserine <=> CO2 + Dianteisopentadecanoylphosphatidylethanolamine  (cytosol)
   Genes: TOLA_RS12675

55. anteisopentadecanoyl-CDPdiacylglycerol:sn-glycerol-3-phosphate 3-phosphatidyltransferase, EC 2.7.8.5
   Glycerol-3-phosphate + CDP-1,2-dianteisopentadecanoylglycerol <=> CMP + Dianteisopentadecanoylphosphatidylglycerophosphate  (cytosol)
   Genes: TOLA_RS07885

56. anteisopentadecanoyl-Phosphatidylglycerophosphate phosphohydrolase, EC 3.1.3.27
   H2O + Dianteisopentadecanoylphosphatidylglycerophosphate => Phosphate + H+ + Dianteisopentadecanoylphosphatidylglycerol  (cytosol)
   Genes: TOLA_RS12825

57. anteisopentadecanoyl-Diacylglycerol kinase, EC 2.7.1.107
   ATP + 1,2-Dianteisopentadecanoyl-sn-glycerol <=> ADP + 1,2-dianteisopentadecanoyl-sn-glycerol 3-phosphate  (cytosol)
   Genes: TOLA_RS05150 and TOLA_RS08805

58. 12-methyl-tridecanoyl-ACP:[acyl-carrier-protein] transferase, EC 2.3.1.0
   CoA + 2 H+ + 12-methyl-tridecanoyl-ACP <=> fa1coa + ACP  (cytosol)
   Genes: TOLA_RS11135

59. isotetradecanoyl-1-acylglycerol-3-phosphate O-acyltransferase, EC 2.3.1.51
   fa1coa + 1-isotetradecanoyl-sn-glycerol 3-phosphate => CoA + H+ + 1,2-diisotetradecanoyl-sn-glycerol 3-phosphate  (cytosol)
   Genes: TOLA_RS02410

60. isotetradecanoyl-phosphatidate cytidylyltransferase, EC 2.7.7.41
   CTP + 1,2-diisotetradecanoyl-sn-glycerol 3-phosphate <=> PPi + H+ + CDP-1,2-diisotetradecanoylglycerol  (cytosol)
   Genes: TOLA_RS10710

61. isotetradecanoyl-CDPdiacylglycerol-serine O-phosphatidyltransferase, EC 2.7.8.8
   L-Serine + CDP-1,2-diisotetradecanoylglycerol => CMP + 2 H+ + Diisotetradecanoylphosphatidylserine  (cytosol)
   Genes: TOLA_RS15415

62. isotetradecanoyl-phosphatidylserine decarboxylase, EC 4.1.1.65
   2 H+ + Diisotetradecanoylphosphatidylserine <=> CO2 + Diisotetradecanoylphosphatidylethanolamine  (cytosol)
   Genes: TOLA_RS12675

63. isotetradecanoyl-CDPdiacylglycerol:sn-glycerol-3-phosphate 3-phosphatidyltransferase, EC 2.7.8.5
   Glycerol-3-phosphate + CDP-1,2-diisotetradecanoylglycerol <=> CMP + Diisotetradecanoylphosphatidylglycerophosphate  (cytosol)
   Genes: TOLA_RS07885

64. isotetradecanoyl-Phosphatidylglycerophosphate phosphohydrolase, EC 3.1.3.27
   H2O + Diisotetradecanoylphosphatidylglycerophosphate => Phosphate + H+ + Diisotetradecanoylphosphatidylglycerol  (cytosol)
   Genes: TOLA_RS12825

65. isotetradecanoyl-Diacylglycerol kinase, EC 2.7.1.107
   ATP + 1,2-Diisotetradecanoyl-sn-glycerol <=> ADP + 1,2-diisotetradecanoyl-sn-glycerol 3-phosphate  (cytosol)
   Genes: TOLA_RS05150 and TOLA_RS08805

66. isotetradecanoyl-glycerol-3-phosphate O-acyltransferase, EC 2.3.1.15
   Glycerol-3-phosphate + fa1coa => CoA + 1-isotetradecanoyl-sn-glycerol 3-phosphate  (cytosol)
   Genes: TOLA_RS13570 and TOLA_RS11145

67. 15-methyl-hexa-decanoyl-ACP:[acyl-carrier-protein] transferase, EC 2.3.1.0
   CoA + 2 H+ + 15-methyl-hexa-decanoyl-ACP <=> fa11coa + ACP  (cytosol)
   Genes: TOLA_RS11135

68. isoheptadecanoyl-glycerol-3-phosphate O-acyltransferase, EC 2.3.1.15
   Glycerol-3-phosphate + fa11coa => CoA + 1-isoheptadecanoyl-sn-glycerol 3-phosphate  (cytosol)
   Genes: TOLA_RS13570 and TOLA_RS11145

69. isoheptadecanoyl-1-acylglycerol-3-phosphate O-acyltransferase, EC 2.3.1.51
   fa11coa + 1-isoheptadecanoyl-sn-glycerol 3-phosphate => CoA + H+ + 1,2-diisoheptadecanoyl-sn-glycerol 3-phosphate  (cytosol)
   Genes: TOLA_RS02410

70. isoheptadecanoyl-Diacylglycerol kinase, EC 2.7.1.107
   ATP + 1,2-Diisoheptadecanoyl-sn-glycerol <=> ADP + 1,2-diisoheptadecanoyl-sn-glycerol 3-phosphate  (cytosol)
   Genes: TOLA_RS05150 and TOLA_RS08805

71. isoheptadecanoyl-phosphatidate cytidylyltransferase, EC 2.7.7.41
   CTP + 1,2-diisoheptadecanoyl-sn-glycerol 3-phosphate <=> PPi + H+ + CDP-1,2-diisoheptadecanoylglycerol  (cytosol)
   Genes: TOLA_RS10710

72. isoheptadecanoyl-CDPdiacylglycerol-serine O-phosphatidyltransferase, EC 2.7.8.8
   L-Serine + CDP-1,2-diisoheptadecanoylglycerol => CMP + 2 H+ + Diisoheptadecanoylphosphatidylserine  (cytosol)
   Genes: TOLA_RS15415

73. isoheptadecanoyl-phosphatidylserine decarboxylase, EC 4.1.1.65
   2 H+ + Diisoheptadecanoylphosphatidylserine <=> CO2 + Diisoheptadecanoylphosphatidylethanolamine  (cytosol)
   Genes: TOLA_RS12675

74. isoheptadecanoyl-CDPdiacylglycerol:sn-glycerol-3-phosphate 3-phosphatidyltransferase, EC 2.7.8.5
   Glycerol-3-phosphate + CDP-1,2-diisoheptadecanoylglycerol <=> CMP + Diisoheptadecanoylphosphatidylglycerophosphate  (cytosol)
   Genes: TOLA_RS07885

75. isoheptadecanoyl-Phosphatidylglycerophosphate phosphohydrolase, EC 3.1.3.27
   H2O + Diisoheptadecanoylphosphatidylglycerophosphate => Phosphate + H+ + Diisoheptadecanoylphosphatidylglycerol  (cytosol)
   Genes: TOLA_RS12825

76. 3-methylbutanoyl-CoA:[acyl-carrier-protein] transferase, EC 2.3.1.0
   Isovaleryl-CoA + ACP <=> CoA + H+ + isovaleryl-ACP  (cytosol)
   Genes: TOLA_RS11135

77. 3-methylbutanoyl-ACP:malonyl-[acyl-carrier-protein] C-acyltransferase (decarboxylating), EC 2.3.1.0
   Malonyl-acyl-carrierprotein- + isovaleryl-ACP => CO2 + ACP + 5-methyl-3-oxo-hexanoyl-ACP  (cytosol)
   Genes: TOLA_RS10185 and TOLA_RS11140 and TOLA_RS11120

78. 5-methyl-3-oxo-hexanoyl-ACP:NADP+ oxidoreductase, EC 1.1.1.0
   NADPH + H+ + 5-methyl-3-oxo-hexanoyl-ACP <=> NADP + 5-methyl-3-hydroxy-hexanoyl-ACP  (cytosol)
   Genes: TOLA_RS06340 and TOLA_RS11130

79. 5-methyl-3-hydroxy-hexanoyl-ACP hydro-lyase, EC 4.2.1.0
   5-methyl-3-hydroxy-hexanoyl-ACP => H2O + 5-methyl-trans-hex-2-enoyl-ACP  (cytosol)

80. 5-methyl-trans-hex-2-enoyl-ACP:NADP+ oxidoreductase (A-specific), EC 1.3.1.0
   NADPH + H+ + 5-methyl-trans-hex-2-enoyl-ACP => NADP + 5-methyl-hexanoyl-ACP  (cytosol)

81. 5-methyl-hexanoyl-ACP:malonyl-[acyl-carrier-protein] C-acyltransferase (decarboxylating), EC 2.3.1.0
   Malonyl-acyl-carrierprotein- + 5-methyl-hexanoyl-ACP => CO2 + ACP + 7-methyl-3-oxo-octanoyl-ACP  (cytosol)
   Genes: TOLA_RS10185 and TOLA_RS11140 and TOLA_RS11120

82. 7-methyl-3-oxo-octanoyl-ACP:NADP+ oxidoreductase, EC 1.1.1.0
   NADPH + H+ + 7-methyl-3-oxo-octanoyl-ACP <=> NADP + 7-methyl-3-hydroxy-octanoyl-ACP  (cytosol)
   Genes: TOLA_RS06340 and TOLA_RS11130

83. 7-methyl-3-hydroxy-octanoyl-ACP hydro-lyase, EC 4.2.1.0
   7-methyl-3-hydroxy-octanoyl-ACP => H2O + 7-methyl-trans-oct-2-enoyl-ACP  (cytosol)

84. 7-methyl-trans-oct-2-enoyl-ACP:NADP+ oxidoreductase (A-specific), EC 1.3.1.0
   NADPH + H+ + 7-methyl-trans-oct-2-enoyl-ACP => NADP + 7-methyl-octanoyl-ACP  (cytosol)

85. 7-methyl-octanoyl-ACP:malonyl-[acyl-carrier-protein] C-acyltransferase (decarboxylating), EC 2.3.1.0
   Malonyl-acyl-carrierprotein- + 7-methyl-octanoyl-ACP => CO2 + ACP + 9-methyl-3-oxo-decanoyl-ACP  (cytosol)
   Genes: TOLA_RS11120 and TOLA_RS11140 and TOLA_RS10185

86. 9-methyl-3-oxo-decanoyl-ACP:NADP+ oxidoreductase, EC 1.1.1.0
   NADPH + H+ + 9-methyl-3-oxo-decanoyl-ACP <=> NADP + 9-methyl-3-hydroxy-decanoyl-ACP  (cytosol)
   Genes: TOLA_RS06340 and TOLA_RS11130

87. 9-methyl-3-hydroxy-decanoyl-ACP hydro-lyase, EC 4.2.1.0
   9-methyl-3-hydroxy-decanoyl-ACP => H2O + 9-methyl-trans-dec-2-enoyl-ACP  (cytosol)

88. 9-methyl-trans-dec-2-enoyl-ACP:NAD+ oxidoreductase (A-specific), EC 1.3.1.0
   NADH + H+ + 9-methyl-trans-dec-2-enoyl-ACP => NAD + 9-methyl-decanoyl-ACP  (cytosol)

89. 9-methyl-decanoyl-ACP:malonyl-[acyl-carrier-protein] C-acyltransferase (decarboxylating), EC 2.3.1.0
   Malonyl-acyl-carrierprotein- + 9-methyl-decanoyl-ACP => CO2 + ACP + 11-methyl-3-oxo-dodecanoyl-ACP  (cytosol)
   Genes: TOLA_RS11120 and TOLA_RS11140 and TOLA_RS10185

90. 11-methyl-3-oxo-dodecanoyl-ACP:NADP+ oxidoreductase, EC 1.1.1.0
   NADPH + H+ + 11-methyl-3-oxo-dodecanoyl-ACP <=> NADP + 11-methyl-3-hydroxy-dodecanoyl-ACP  (cytosol)
   Genes: TOLA_RS06340 and TOLA_RS11130

91. 11-methyl-3-hydroxy-dodecanoyl-ACP hydro-lyase, EC 4.2.1.0
   11-methyl-3-hydroxy-dodecanoyl-ACP => H2O + 11-methyl-trans-dodec-2-enoyl-ACP  (cytosol)

92. 11-methyl-trans-dodec-2-enoyl-ACP:NAD+ oxidoreductase (A-specific), EC 1.3.1.0
   NADH + H+ + 11-methyl-trans-dodec-2-enoyl-ACP => NAD + 11-methyl-dodecanoyl-ACP  (cytosol)

93. 11-methyl-dodecanoyl-ACP:malonyl-[acyl-carrier-protein] C-acyltransferase (decarboxylating), EC 2.3.1.0
   Malonyl-acyl-carrierprotein- + 11-methyl-dodecanoyl-ACP => CO2 + ACP + 13-methyl-3-oxo-tetra-decanoyl-ACP  (cytosol)
   Genes: TOLA_RS11120 and TOLA_RS11140 and TOLA_RS10185

94. 13-methyl-3-oxo-tetra-decanoyl-ACP:NADP+ oxidoreductase, EC 1.1.1.0
   NADPH + H+ + 13-methyl-3-oxo-tetra-decanoyl-ACP <=> NADP + 13-methyl-3-hydroxy-tetra-decanoyl-ACP  (cytosol)
   Genes: TOLA_RS06340 and TOLA_RS11130

95. 13-methyl-3-hydroxy-tetra-decanoyl-ACP hydro-lyase, EC 4.2.1.0
   13-methyl-3-hydroxy-tetra-decanoyl-ACP => H2O + 13-methyl-trans-tetra-dec-2-enoyl-ACP  (cytosol)

96. 13-methyl-trans-tetra-dec-2-enoyl-ACP:NAD+ oxidoreductase (A-specific), EC 1.3.1.0
   NADH + H+ + 13-methyl-trans-tetra-dec-2-enoyl-ACP => NAD + 13-methyl-tetra-decanoyl-ACP  (cytosol)

97. 13-methyl-tetra-decanoyl-ACP:malonyl-[acyl-carrier-protein] C-acyltransferase (decarboxylating), EC 2.3.1.0
   Malonyl-acyl-carrierprotein- + 13-methyl-tetra-decanoyl-ACP => CO2 + ACP + 15-methyl-3-oxo-hexa-decanoyl-ACP  (cytosol)
   Genes: TOLA_RS10185 and TOLA_RS11140 and TOLA_RS11120

98. 15-methyl-3-oxo-hexa-decanoyl-ACP:NADP+ oxidoreductase, EC 1.1.1.0
   NADPH + H+ + 15-methyl-3-oxo-hexa-decanoyl-ACP <=> NADP + 15-methyl-3-hydroxy-hexa-decanoyl-ACP  (cytosol)
   Genes: TOLA_RS06340 and TOLA_RS11130

99. 15-methyl-3-hydroxy-hexa-decanoyl-ACP hydro-lyase, EC 4.2.1.0
   15-methyl-3-hydroxy-hexa-decanoyl-ACP => H2O + 15-methyl-trans-hexa-dec-2-enoyl-ACP  (cytosol)

100. 15-methyl-trans-hexa-dec-2-enoyl-ACP:NADP+ oxidoreductase (A-specific), EC 1.3.1.0
   NADPH + H+ + 15-methyl-trans-hexa-dec-2-enoyl-ACP => NADP + 15-methyl-hexa-decanoyl-ACP  (cytosol)

101. 4-methyl-3-oxo-pentanoyl-ACP:NADP+ oxidoreductase, EC 1.1.1.0
   NADPH + H+ + 4-methyl-3-oxo-pentanoyl-ACP <=> NADP + 4-methyl-3-hydroxy-pentanoyl-ACP  (cytosol)
   Genes: TOLA_RS06340 and TOLA_RS11130

102. 4-methyl-3-oxo-hexanoyl-ACP:NADP+ oxidoreductase, EC 1.1.1.0
   NADPH + H+ + 4-methyl-3-oxo-hexanoyl-ACP <=> NADP + 4-methyl-3-hydroxy-hexanoyl-ACP  (cytosol)
   Genes: TOLA_RS06340 and TOLA_RS11130